Path2Models BMID000000141752: Lipoic acid metabolism
Organism: Propionibacterium acnes TypeIA2 P.acn17
4 reactions and 2 genes.
The model assigns no subsystems; reactions are grouped by the KEGG pathway of their KEGG reaction, so a group may be only a fragment of its pathway. Arrows are two-way because the pipeline did not curate directions.

- 2 5'-deoxyadenosine + 2 L-methionine zwitterion + a [lipoyl-carrier protein] N6-lipoyl-L-lysine ⇌ 2 S-adenosyl-L-methionine + Protein N6-(octanoyl)lysine + 2 a sulfur acceptor in the intracellular. protein N6-(octanoyl)lysine:sulfur sulfurtransferase (EC 2.8.1.8), encoded by TIA2EST22_03485.
- apoprotein + octanoyl-[acyl-carrier protein] ⇌ Protein N6-(octanoyl)lysine + holo-[acyl-carrier protein] in the intracellular. octanoyl-[acp]:protein N6-octanoyltransferase (EC 2.3.1.181), encoded by TIA2EST22_03500.
- holo-[acyl-carrier protein] + a [lipoyl-carrier protein] N6-lipoyl-L-lysine ⇌ Lipoyl-[acp] + apoprotein in the intracellular. lipoyl-[acp]:protein N6-lipoyltransferase (EC 2.3.1.181), encoded by TIA2EST22_03500.
- 2 5'-deoxyadenosine + 2 L-methionine zwitterion + Lipoyl-[acp] ⇌ 2 S-adenosyl-L-methionine + 2 a sulfur acceptor + octanoyl-[acyl-carrier protein] in the intracellular. octanoyl-[acp]:sulfur sulfurtransferase (EC 2.8.1.8), encoded by TIA2EST22_03485.